AGORA2 Escherichia coli 96 0107: Nucleotide sugar metabolism
Organism: Escherichia coli 96 0107
6 reactions and 10 genes.

reaction | equation | compartment | EC | gene rule | PMID
AGPGT: GTP:alpha-D-glucose-1-phosphate guanylyltransferase | D-Glucose 1-phosphate + GTP + H+ → GDP-glucose + Diphosphate | cytosol | - | BD89_RS18640 or WP_000011613.1 | -
DDOGE: CDP-3,6-dideoxy-D-glucose 2-epimerase | CDP-3,6-dideoxy-D-glucose ⇌ CDP-3,6-dideoxy-D-mannose | cytosol | - | BD89_RS02495 | -
G1PAT: ADP:glucose-1-phosphate adenylyltransferase | ADP + D-Glucose 1-phosphate + H+ ⇌ ADP alpha-D-glucoside(2-) + phosphate | cytosol | - | WP_001090366.1 | -
G1PTT: Glucose-1-Phosphate Thymidylyltransferase | dTTP + D-Glucose 1-phosphate + H+ → dTDP-glucose(2-) + Diphosphate | cytosol | 2.7.7.24 | WP_000676061.1 or BD89_RS02480 | -
TDPGDH: DTDPglucose 4, 6-Dehydratase | dTDP-glucose(2-) → dTDP-4-dehydro-6-deoxy-alpha-D-glucose(2-) + H2O | cytosol | 4.2.1.46 | BD89_RS02485 or WP_001226597.1 | -
R5PPT: ATP:D-ribose-5-phosphate 1-phosphotransferase | ATP + alpha-D-Ribose 5-phosphate ⇌ ADP + H+ + D-Ribose 1,5-bisphosphate | cytosol | - | BD89_RS15905 or WP_000068079.1 | -